Organism: Homo sapiens
Category: Metabolic

Summary
A triglyceride (TG, triacylglycerol, TAG, or triacylglyceride) is an ester derived from glycerol and three fatty acids. Triglycerides are the main constituents of body fat in humans and other animals, as well as vegetable fat. They are also present in the blood to enable the bidirectional transference of adipose fat and blood glucose from the liver, and are a major component of human skin oils. (Wikipedia) De novo biosynthesis of triglycerides is also known as the phosphatidic acid pathway, and it is mainly associated with the liver and adipose tissue. All membrane-localized enzymes are coloured dark green in the image. First, dihydroxyacetone phosphate (or glycerone phosphate) from glycolysis is used by the cytosolic enzyme glycerol-3-phosphate dehydrogenase [NAD(+)] to synthesize sn-glycerol 3-phosphate. Second, the mitochondrial outer membrane enzyme glycerol-3-phosphate acyltransferase esterifies an acyl-group to the sn-1 position of sn-glycerol 3-phosphate to form 1-acyl-sn-glycerol 3-phosphate (lysophosphatidic acid or LPA). The next three steps are localized to the endoplasmic reticulum membrane. The enzyme 1-acyl-sn-glycerol-3-phosphate acyltransferase converts LPA into phosphatidic acid (1,2-diacyl-sn-glycerol 3-phosphate) by esterifying an acyl-group to the sn-2 position of the glycerol backbone. Next, magnesium-dependent phosphatidate phosphatase catalyzes the conversion of phosphatidic acid into diacylglycerol. Last, the enzyme diacylglycerol O-acyltransferase synthesizes triacylglycerol from diacylglycerol and a fatty acyl-CoA.

Reactions and transport
1. NADH + Dihydroxyacetone phosphate + Hydrogen Ion => NAD + Glycerol 3-phosphate; catalysed by Glycerol-3-phosphate dehydrogenase [NAD(+)], cytoplasmic (GPD1)
2. Isoeicosanoyl-CoA + Glycerol 3-phosphate => Coenzyme A + LPA(i-20:0/0:0); catalysed by Glycerol-3-phosphate acyltransferase 1, mitochondrial (GPAM)
3. Isotetracosanoyl-CoA + LPA(i-20:0/0:0) => Coenzyme A + PA(i-20:0/i-24:0); catalysed by 1-acyl-sn-glycerol-3-phosphate acyltransferase alpha (AGPAT1)
4. PA(i-20:0/i-24:0) + Water => DG(i-20:0/i-24:0/0:0) + Phosphate; catalysed by Phosphatidate phosphatase LPIN1 (LPIN1)
5. DG(i-20:0/i-24:0/0:0) + Isodocosanoyl-CoA => Coenzyme A + TG(i-20:0/i-24:0/i-22:0); catalysed by Diacylglycerol O-acyltransferase 1 (DGAT1)

Linked pathways
Glycolysis via Dihydroxyacetone phosphate

Proteins
Glycerol-3-phosphate acyltransferase 1, mitochondrial (GPAM, Q9HCL2); Glycerol-3-phosphate dehydrogenase [NAD(+)], cytoplasmic (GPD1, P21695); 1-acyl-sn-glycerol-3-phosphate acyltransferase alpha (AGPAT1, Q99943); Diacylglycerol O-acyltransferase 1 (DGAT1, O75907); Phosphatidate phosphatase LPIN1 (LPIN1, Q14693)

Metabolites
Coenzyme A; DG(i-20:0/i-24:0/0:0); Dihydroxyacetone phosphate; Glycerol 3-phosphate; Hydrogen Ion; Isodocosanoyl-CoA; Isoeicosanoyl-CoA; Isotetracosanoyl-CoA; LPA(i-20:0/0:0); NAD; NADH; PA(i-20:0/i-24:0); Phosphate; TG(i-20:0/i-24:0/i-22:0); Water

References
PMID 18238778, PMID 21873652, PMID 16214399, PMID 8944226, PMID 24549054, PMID 7772607, PMID 14702039, PMID 17974005

Pathway: De Novo Triacylglycerol Biosynthesis TG(i-20:0/i-24:0/i-22:0) (SMP0040706, PW041610)